C5-Branched dibasic acid metabolism - Rhodococcus sp. M8-35
KEGG pathway rhmz00660
Organism: Rhodococcus sp. M8-35 (Prokaryotes > Bacteria > Actinomycetota > Rhodococcus)
Genes are placed on KEGG's reference pathway by orthology. The organism may not use every step.
Only part of this genome's gene assignments is listed here.
Class: Metabolism > Carbohydrate metabolism

Reactions
(R)-2-Methylmalate <=> 2-Methylmaleate. (R)-2-Methylmalate <=> 2-Methylmaleate + H2O (R03896, EC 4.2.1.35). Catalysed by 3-isopropylmalate/(R)-2-methylmalate dehydratase small subunit: leuD (QWU03_06665).
2-Methylmaleate <=> D-erythro-3-Methylmalate. 2-Methylmaleate + H2O <=> D-erythro-3-Methylmalate (R03898, EC 4.2.1.35). Catalysed by 3-isopropylmalate/(R)-2-methylmalate dehydratase small subunit: leuD.
Pyruvate => (S)-2-Acetolactate. (S)-2-Acetolactate + CO2 <=> 2 Pyruvate (R00226, EC 2.2.1.6). Catalysed by acetolactate synthase I/II/III large subunit: QWU03_06745; acetolactate synthase I/III small subunit: ilvN (QWU03_06740).
Itaconate <=> Itaconyl-CoA. ATP + Itaconate + CoA <=> ADP + Orthophosphate + Itaconyl-CoA (R02404, EC 6.2.1.5). Catalysed by succinyl-CoA synthetase alpha subunit: sucD (QWU03_25020); succinyl-CoA synthetase beta subunit: sucC (QWU03_25015).
